Fatty acid elongation in Pseudoxanthomonas suwonensis
Subsystem of KBase model GCF_000972865.1, a genome-scale metabolic model of Pseudoxanthomonas suwonensis. It holds 18 reactions and 7 genes.
The model file names no subsystems; reactions are grouped by the subsystem or pathway that their identifiers have in BiGG, VMH, KEGG or MetaCyc, so a group may be only a fragment of its pathway.

1. (S)-3-Hydroxyhexadecanoyl-CoA:NAD+ oxidoreductase, EC 1.1.1.211, 1.1.1.35
   NAD + (S)-3-Hydroxyhexadecanoyl-CoA <-> NADH + H+ + 3-Oxopalmitoyl-CoA  (cytosol)
   Genes: WQ53_RS01930 and WQ53_RS00300 and WQ53_RS14285

2. myristoyl-CoA:acetylCoA C-myristoyltransferase, EC 2.3.1.155, 2.3.1.16
   Acetyl-CoA + Myristoyl-CoA <-> CoA + 3-Oxopalmitoyl-CoA  (cytosol)
   Genes: WQ53_RS15180 and WQ53_RS07350 and WQ53_RS00305

3. Hexanoyl-CoA:acetyl-CoA C-acyltransferase, EC 2.3.1.16
   Acetyl-CoA + Hexanoyl-CoA <-> CoA + 3-Oxooctanoyl-CoA  (cytosol)
   Genes: WQ53_RS15180 and WQ53_RS07350 and WQ53_RS00305

4. (S)-Hydroxyoctanoyl-CoA:NAD+ oxidoreductase, EC 1.1.1.211, 1.1.1.35
   NAD + (S)-Hydroxyoctanoyl-CoA <-> NADH + H+ + 3-Oxooctanoyl-CoA  (cytosol)
   Genes: WQ53_RS01930 and WQ53_RS00300 and WQ53_RS14285

5. (S)-Hydroxydecanoyl-CoA hydro-lyase, EC 4.2.1.17, 4.2.1.74
   (S)-Hydroxydecanoyl-CoA <-> H2O + (2E)-Decenoyl-CoA  (cytosol)
   Genes: WQ53_RS01930 and WQ53_RS00300 and WQ53_RS12945

6. (S)-3-Hydroxydodecanoyl-CoA hydro-lyase, EC 4.2.1.17, 4.2.1.74
   (S)-3-Hydroxydodecanoyl-CoA <-> H2O + (2E)-Dodecenoyl-CoA  (cytosol)
   Genes: WQ53_RS01930 and WQ53_RS00300 and WQ53_RS12945

7. (S)-3-Hydroxytetradecanoyl-CoA:NAD+ oxidoreductase, EC 1.1.1.211, 1.1.1.35
   NAD + (S)-3-Hydroxytetradecanoyl-CoA <-> NADH + H+ + 3-Oxotetradecanoyl-CoA  (cytosol)
   Genes: WQ53_RS01930 and WQ53_RS00300 and WQ53_RS14285

8. Lauroyl-CoA:acetyl-CoA C-acyltransferase, EC 2.3.1.16
   Acetyl-CoA + Lauroyl-CoA <-> CoA + 3-Oxotetradecanoyl-CoA  (cytosol)
   Genes: WQ53_RS15180 and WQ53_RS07350 and WQ53_RS00305

9. (S)-3-Hydroxyhexadecanoyl-CoA hydro-lyase, EC 4.2.1.17, 4.2.1.74
   (S)-3-Hydroxyhexadecanoyl-CoA <-> H2O + (2E)-Hexadecenoyl-CoA  (cytosol)
   Genes: WQ53_RS01930 and WQ53_RS00300 and WQ53_RS12945

10. (S)-Hydroxydecanoyl-CoA:NAD+ oxidoreductase, EC 1.1.1.211, 1.1.1.35
   NAD + (S)-Hydroxydecanoyl-CoA <-> NADH + H+ + 3-Oxodecanoyl-CoA  (cytosol)
   Genes: WQ53_RS01930 and WQ53_RS00300 and WQ53_RS14285

11. Octanoyl-CoA:acetyl-CoA C-acyltransferase, EC 2.3.1.16
   Acetyl-CoA + Octanoyl-CoA <-> CoA + 3-Oxodecanoyl-CoA  (cytosol)
   Genes: WQ53_RS15180 and WQ53_RS07350 and WQ53_RS00305

12. (S)-Hydroxyoctanoyl-CoA hydro-lyase, EC 4.2.1.17, 4.2.1.74
   (S)-Hydroxyoctanoyl-CoA <-> H2O + (2E)-Octenoyl-CoA  (cytosol)
   Genes: WQ53_RS01930 and WQ53_RS00300 and WQ53_RS12945

13. Decanoyl-CoA:acetyl-CoA C-acyltransferase, EC 2.3.1.16
   Acetyl-CoA + Decanoyl-CoA <-> CoA + 3-Oxododecanoyl-CoA  (cytosol)
   Genes: WQ53_RS15180 and WQ53_RS07350 and WQ53_RS00305

14. (S)-3-Hydroxydodecanoyl-CoA:NAD+ oxidoreductase, EC 1.1.1.211, 1.1.1.35
   NAD + (S)-3-Hydroxydodecanoyl-CoA <-> NADH + H+ + 3-Oxododecanoyl-CoA  (cytosol)
   Genes: WQ53_RS01930 and WQ53_RS00300 and WQ53_RS14285

15. (S)-Hydroxyhexanoyl-CoA:NAD+ oxidoreductase, EC 1.1.1.211, 1.1.1.35
   NAD + (S)-Hydroxyhexanoyl-CoA <-> NADH + H+ + 3-Oxohexanoyl-CoA  (cytosol)
   Genes: WQ53_RS01930 and WQ53_RS00300 and WQ53_RS14285

16. butanoyl-CoA:acetyl-CoA C-butanoyltransferase, EC 2.3.1.16, 2.3.1.9
   Acetyl-CoA + Butyryl-CoA <-> CoA + 3-Oxohexanoyl-CoA  (cytosol)
   Genes: (WQ53_RS15180 and WQ53_RS07350 and WQ53_RS00305) or (WQ53_RS15180 and WQ53_RS07350 and WQ53_RS00305)

17. (S)-3-Hydroxytetradecanoyl-CoA hydro-lyase, EC 4.2.1.17, 4.2.1.74
   (S)-3-Hydroxytetradecanoyl-CoA <-> H2O + (2E)-Tetradecenoyl-CoA  (cytosol)
   Genes: WQ53_RS01930 and WQ53_RS00300 and WQ53_RS12945

18. (S)-Hydroxyhexanoyl-CoA hydro-lyase, EC 4.2.1.-, 4.2.1.17, 4.2.1.74
   (S)-Hydroxyhexanoyl-CoA -> H2O + (2E)-Hexenoyl-CoA  (cytosol)

Genes: WQ53_RS01930, WQ53_RS00300, WQ53_RS14285, WQ53_RS15180, WQ53_RS07350, WQ53_RS00305, WQ53_RS12945